Pathway: Methane metabolism - Synechococcus sp. CC9902
KEGG pathway sye00680
Organism: Synechococcus sp. CC9902 (Prokaryotes > Bacteria > Cyanobacteriota > Synechococcus)
Derived from the reference map by orthology, which does not show that the pathway is active here.
Class: Metabolism > Energy metabolism

Reactions
Glycine => L-Serine. 5,10-Methylenetetrahydrofolate + Glycine + H2O <=> Tetrahydrofolate + L-Serine (R00945, EC 2.1.2.1). Catalysed by glycine hydroxymethyltransferase: Syncc9902_2091.
L-Serine => Hydroxypyruvate. L-Serine + Glyoxylate <=> Hydroxypyruvate + Glycine (R00588, EC 2.6.1.45). Catalysed by alanine-glyoxylate transaminase / serine-glyoxylate transaminase / serine-pyruvate transaminase: Syncc9902_1263.
2-Phospho-D-glycerate <=> Phosphoenolpyruvate. 2-Phospho-D-glycerate <=> Phosphoenolpyruvate + H2O (R00658, EC 4.2.1.11). Catalysed by enolase 1/2/3: Syncc9902_2161.
Phosphoenolpyruvate => Oxaloacetate. Orthophosphate + Oxaloacetate <=> H2O + Phosphoenolpyruvate + CO2 (R00345, EC 4.1.1.31). Catalysed by phosphoenolpyruvate carboxylase: Syncc9902_1933.
Acetate <=> Acetyl-CoA. ATP + Acetate + CoA <=> AMP + Diphosphate + Acetyl-CoA (R00235, EC 6.2.1.1). Catalysed by acetyl-CoA synthetase: Syncc9902_1318.
(2R)-O-Phospho-3-sulfolactate => (2R)-3-Sulfolactate. (2R)-O-Phospho-3-sulfolactate + H2O <=> (2R)-3-Sulfolactate + Orthophosphate (R05789, EC 3.1.3.71). Catalysed by 2-phosphosulfolactate phosphatase: Syncc9902_1324.
Glycerone phosphate <=> D-Fructose 1,6-bisphosphate. D-Fructose 1,6-bisphosphate <=> Glycerone phosphate + D-Glyceraldehyde 3-phosphate (R01068, EC 4.1.2.13). Catalysed by fructose-bisphosphate aldolase, class I: Syncc9902_0796; fructose-bisphosphate aldolase, class II: Syncc9902_0797.
D-Fructose 1,6-bisphosphate => D-Fructose 6-phosphate. D-Fructose 1,6-bisphosphate + H2O <=> D-Fructose 6-phosphate + Orthophosphate (R00762, EC 3.1.3.11). Catalysed by fructose-1,6-bisphosphatase II / sedoheptulose-1,7-bisphosphatase: Syncc9902_1229.
3-Phospho-D-glycerate => 3-Phosphonooxypyruvate. 3-Phospho-D-glycerate + NAD+ <=> 3-Phosphonooxypyruvate + NADH + H+ (R01513, EC 1.1.1.95). Catalysed by D-3-phosphoglycerate dehydrogenase / 2-oxoglutarate reductase: Syncc9902_0527.
L-Serine => 5,10-Methylenetetrahydromethanopterin. L-Serine + 5,6,7,8-Tetrahydromethanopterin <=> 5,10-Methylenetetrahydromethanopterin + Glycine + H2O (R09099, EC 2.1.2.1). Catalysed by glycine hydroxymethyltransferase: Syncc9902_2091.
2-Phospho-D-glycerate <=> 3-Phospho-D-glycerate (R01518, EC 5.4.2.12). Catalysed by 2,3-bisphosphoglycerate-independent phosphoglycerate mutase: Syncc9902_0513.
